Glycine, serine and threonine metabolism in Lacticaseibacillus rhamnosus
Subsystem of Lactobacillus rhamnosus strain B1 (Tjmoutinho/Lactobacillus), a genome-scale metabolic model of Lacticaseibacillus rhamnosus. It holds 20 reactions and 22 genes.
The model file names no subsystems; reactions are grouped by the subsystem or pathway that their identifiers have in BiGG, VMH, KEGG or MetaCyc, so a group may be only a fragment of its pathway.

1. ATP:L-aspartate 4-phosphotransferase (rxn00337_c), EC 2.7.2.4
   ATP + L-Aspartate ⇌ ADP + 4-Phospho-L-aspartate  (cytosol)
   Genes: 47715_._329_._peg_._515 or 47715_._329_._peg_._999

2. L-Aspartate-4-semialdehyde:NADP+ oxidoreductase (phosphorylating) (rxn01643_c), EC 1.2.1.11
   NADPH + H+ + 4-Phospho-L-aspartate → NADP + Phosphate + L-Aspartate4-semialdehyde  (cytosol)
   Genes: 47715_._329_._peg_._517 or 47715_._329_._peg_._517

3. L-Homoserine:NAD+ oxidoreductase (rxn01301_c), EC 1.1.1.3
   NAD + L-Homoserine ⇌ NADH + H+ + L-Aspartate4-semialdehyde  (cytosol)
   Genes: 47715_._329_._peg_._1000 or 47715_._329_._peg_._1000

4. L-Homoserine:NADP+ oxidoreductase (rxn01302_c), EC 1.1.1.3
   NADP + L-Homoserine ⇌ NADPH + H+ + L-Aspartate4-semialdehyde  (cytosol)
   Genes: 47715_._329_._peg_._1000 or 47715_._329_._peg_._1000

5. ATP:(R)-glycerate 3-phosphotransferase (rxn01102_c), EC 2.7.1.31
   ATP + Glycerate ⇌ ADP + H+ + 3-Phosphoglycerate  (cytosol)
   Genes: 47715_._329_._peg_._1469

6. 3-Phospho-D-glycerate:NAD+ 2-oxidoreductase (rxn01101_c), EC 1.1.1.95
   NAD + 3-Phosphoglycerate ⇌ NADH + H+ + 3-Phosphonooxypyruvate  (cytosol)
   Genes: 47715_._329_._peg_._1948 or 47715_._329_._peg_._2639 or 47715_._329_._peg_._361

7. D-Glycerate:NADP+ 2-oxidoreductase (rxn01013_c), EC 1.1.1.79, 1.1.1.81
   NADP + Glycerate ⇌ NADPH + H+ + Hydroxypyruvate  (cytosol)
   Genes: 47715_._329_._peg_._2954 or 47715_._329_._peg_._2954

8. D-Glycerate:NAD+ 2-oxidoreductase (rxn01011_c), EC 1.1.1.26, 1.1.1.29, 1.1.1.81
   NAD + Glycerate ⇌ NADH + H+ + Hydroxypyruvate  (cytosol)
   Genes: 47715_._329_._peg_._2954 or 47715_._329_._peg_._2954 or 47715_._329_._peg_._2954

9. ATP:L-homoserine O-phosphotransferase (rxn01300_c), EC 2.7.1.39
   ATP + L-Homoserine ⇌ ADP + H+ + O-Phospho-L-homoserine  (cytosol)
   Genes: 47715_._329_._peg_._1002

10. O-phospho-L-homoserine phosphate-lyase (adding water;L-threonine-forming) (rxn01069_c), EC 4.2.3.1, 4.2.99.2
   H2O + O-Phospho-L-homoserine → Phosphate + L-Threonine  (cytosol)
   Genes: 47715_._329_._peg_._1001

11. rxn12191 (rxn12191_c), EC 1.1.1.-, 1.1.1.1
   NADP + Choline ⇌ NADPH + H+ + Betaine aldehyde  (cytosol)
   Genes: 47715_._329_._peg_._1305 or 47715_._329_._peg_._161

12. choline dehydrogenase (rxn10770_c), EC 1.1.1.1
   NAD + Choline ⇌ NADH + H+ + Betaine aldehyde  (cytosol)
   Genes: 47715_._329_._peg_._1305 or 47715_._329_._peg_._161

13. L-cystathionine cysteine-lyase (deaminating; 2-oxobutanoate-forming) (rxn00742_c), EC 4.4.1.1
   H2O + Cystathionine → NH3 + L-Cysteine + 2-Oxobutyrate  (cytosol)
   Genes: 47715_._329_._peg_._1484

14. S-Adenosyl-L-methionine:glycine N-methyltransferase (rxn00270_c), EC 2.1.1.156, 2.1.1.162, 2.1.1.20
   S-Adenosyl-homocysteine + H+ + Sarcosine → S-Adenosyl-L-methionine + Glycine  (cytosol)

15. 5,10-Methylenetetrahydrofolate:glycine hydroxymethyltransferase (rxn00692_c), EC 2.1.2.1
   H2O + Glycine + 5-10-Methylenetetrahydrofolate ⇌ L-Serine + Tetrahydrofolate  (cytosol)
   Genes: 47715_._329_._peg_._2345

16. L-serine ammonia-lyase (rxn00165_c), EC 4.2.1.13, 4.3.1.17, 4.3.1.19
   L-Serine → NH3 + Pyruvate  (cytosol)
   Genes: 47715_._329_._peg_._2393 and 47715_._329_._peg_._2394

17. L-serine hydro-lyase [adding 1-C-(indol-3-yl)glycerol 3-phosphate; L-tryptophan and glyceraldehyde-3-phosphate-forming] (rxn01964_c), EC 4.2.1.20
   L-Serine + Indoleglycerol phosphate → H2O + L-Tryptophan + Glyceraldehyde3-phosphate  (cytosol)
   Genes: 47715_._329_._peg_._495 and 47715_._329_._peg_._496

18. S-aminomethyldihydrolipoylprotein:(6S)-tetrahydrofolate aminomethyltransferase (ammonia-forming) (rxn06600_c), EC 2.1.2.10
   Tetrahydrofolate + S-Aminomethyldihydrolipoylprotein → NH3 + 5-10-Methylenetetrahydrofolate + Dihydrolipolprotein  (cytosol)
   Genes: 47715_._329_._peg_._2365 or 47715_._329_._peg_._1628

19. dihydrolipoylprotein:NAD+ oxidoreductase (rxn06493_c), EC 1.8.1.4
   NAD + Dihydrolipolprotein ⇌ NADH + H+ + Lipoylprotein  (cytosol)
   Genes: 47715_._329_._peg_._2365 or 47715_._329_._peg_._2365

20. L-Arginine:glycine amidinotransferase (rxn00404_c), EC 2.1.4.1
   Glycine + L-Arginine ⇌ Ornithine + Glycocyamine  (cytosol)
   Genes: 47715_._329_._peg_._206